Phenylalanine metabolism in an organism or community that the file does not name
Subsystem of FNEB7-bin-3 (celawson87/reverseEcology), a genome-scale metabolic model of an organism or community that the file does not name. It holds 5 reactions and 3 genes.
The model file names no subsystems; reactions are grouped by the subsystem or pathway that their identifiers have in BiGG, VMH, KEGG or MetaCyc, so a group may be only a fragment of its pathway.

1. 3 2 hydroxyphenylpropanoate NADH2 oxygen oxidoreductase3 hydroxylating, EC 1.14.13.4
   NADH + O2 + H+ + Melilotate → H2O + NAD + 2,3-Dihydroxyphenylpropanoate  (cytosol)
   Genes: FNEB7-bin-3_CDS_4587

2. (S)-3-hydroxyacyl-CoA:NAD+ oxidoreductase, EC 1.1.1.157, 1.1.1.35
   NAD + (3S)-3-Hydroxyadipyl-CoA ⇌ NADH + H+ + 3-Oxoadipyl-CoA  (cytosol)
   Genes: FNEB7-bin-3_CDS_6409 or FNEB7-bin-3_CDS_6409

3. 2E 3 3 hydroxyphenylprop 2 enoate NADH oxygen oxidoreductase 2 hydroxylating, EC 1.14.13.127
   NADH + O2 + H+ + 3-Coumaric acid → H2O + NAD + 2,3-dihydroxicinnamic acid  (cytosol)
   Genes: FNEB7-bin-3_CDS_4587

4. 3 3 hydroxyphenylpropanoate NADH oxygen oxidoreductase 2 hydroxylating, EC 1.14.13.127
   NADH + O2 + H+ + Dihydro-3-coumaric acid → H2O + NAD + 2,3-Dihydroxyphenylpropanoate  (cytosol)
   Genes: FNEB7-bin-3_CDS_4587

5. L-Phenylalanine:2-oxoglutarate aminotransferase, EC 2.6.1.1, 2.6.1.5, 2.6.1.57
   2-Oxoglutarate + L-Phenylalanine ⇌ L-Glutamate + Phenylpyruvate  (cytosol)
   Genes: FNEB7-bin-3_CDS_4130